Cardiolipin Biosynthesis CL(16:0/18:1(9Z)/18:4(6Z,9Z,12Z,15Z)/18:4(6Z,9Z,12Z,15Z)) (SMP0280595)

Organism: Mus musculus
Category: Metabolite Pathway / Metabolic

Summary:
Cardiolipin (CL) is an important component of the inner mitochondrial membrane where it constitutes about 20% of the total lipid composition. It is essential for the optimal function of numerous enzymes that are involved in mitochondrial energy metabolism (Wikipedia). Cardiolipin biosynthesis occurs mainly in the mitochondria, but there also exists an alternative synthesis route for CDP-diacylglycerol that takes place in the endoplasmic reticulum. This second route may supplement this pathway. All membrane-localized enzymes are coloured dark green in the image. First, dihydroxyacetone phosphate (or glycerone phosphate) from glycolysis is used by the cytosolic enzyme glycerol-3-phosphate dehydrogenase [NAD(+)] to synthesize sn-glycerol 3-phosphate. Second, the mitochondrial outer membrane enzyme glycerol-3-phosphate acyltransferase esterifies an acyl-group to the sn-1 position of sn-glycerol 3-phosphate to form 1-acyl-sn-glycerol 3-phosphate (lysophosphatidic acid or LPA). Third, the enzyme 1-acyl-sn-glycerol-3-phosphate acyltransferase converts LPA into phosphatidic acid (PA or 1,2-diacyl-sn-glycerol 3-phosphate) by esterifying an acyl-group to the sn-2 position of the glycerol backbone. PA is then transferred to the inner mitochondrial membrane to continue cardiolipin synthesis. Fourth, magnesium-dependent phosphatidate cytidylyltransferase catalyzes the conversion of PA into CDP-diacylglycerol. Fifth, CDP-diacylglycerol--glycerol-3-phosphate 3-phosphatidyltransferase synthesizes phosphatidylglycerophosphate (PGP). Sixth, phosphatidylglycerophosphatase and protein-tyrosine phosphatase dephosphorylates PGP to form phosphatidylglycerol (PG). Last, cardiolipin synthase catalyzes the synthesis of cardiolipin by transferring a phosphatidyl group from a second CDP-diacylglycerol to PG. It requires a divalent metal cation cofactor.

References:
PMID 3027100, PMID 3755721, PMID 3015943, PMID 1721057, PMID 16682971, PMID 16141072